Riboflavin metabolism in Blastochloris viridis
Subsystem of KBase model GCF_001402875.1, a genome-scale metabolic model of Blastochloris viridis. It holds 9 reactions and 6 genes.
The model file names no subsystems; reactions are grouped by the subsystem or pathway that their identifiers have in BiGG, VMH, KEGG or MetaCyc, so a group may be only a fragment of its pathway.

1. D-ribulose 5-phosphate formate-lyase (L-3,4-dihydroxybutan-2-one 4-phosphate-forming), EC 4.1.99.12
   D-Ribulose5-phosphate => Formate + H+ + 3-4-dihydroxy-2-butanone4-phosphate  (cytosol)
   Genes: BVIR_RS14755 and BVIR_RS09510

2. 5-amino-6-(D-ribitylamino)uracil butanedionetransferase, EC 2.5.1.78
   4--1-D-Ribitylamino-5-aminouracil + 3-4-dihydroxy-2-butanone4-phosphate <=> 2 H2O + Phosphate + H+ + 6-7-Dimethyl-8--1-D-ribityllumazine  (cytosol)
   Genes: BVIR_RS10625

3. 6,7-Dimethyl-8-(1-D-ribityl)lumazine:6,7-dimethyl-8-(1-D-ribityl)lumazine 2,3-butanediyltransferase, EC 2.5.1.9
   H+ + 2 6-7-Dimethyl-8--1-D-ribityllumazine => Riboflavin + 4--1-D-Ribitylamino-5-aminouracil  (cytosol)
   Genes: BVIR_RS10630

4. ATP:riboflavin 5'-phosphotransferase, EC 2.7.1.26
   ATP + Riboflavin <=> ADP + FMN + H+  (cytosol)
   Genes: BVIR_RS13155

5. ATP:FMN adenylyltransferase, EC 2.7.7.2
   ATP + FMN => PPi + FAD  (cytosol)
   Genes: BVIR_RS13155

6. GTP 7,8-8,9-dihydrolase (diphosphate-forming), EC 3.5.4.25
   3 H2O + GTP => PPi + Formate + 3 H+ + 2,5-Diamino-6-(5'-phosphoribosylamino)-4-pyrimidineone  (cytosol)
   Genes: BVIR_RS14755 and BVIR_RS09510

7. 2,5-Diamino-6-hydroxy-4-(5-phosphoribosylamino)-pyrimidine 2-aminohydrolase, EC 3.5.4.26
   H2O + H+ + 2,5-Diamino-6-(5'-phosphoribosylamino)-4-pyrimidineone => NH3 + 5-Amino-6--5-phosphoribosylaminouracil  (cytosol)
   Genes: BVIR_RS10635

8. 5-amino-6-(5-phosphoribitylamino)uracil:NADP+ 1'-oxidoreductase, EC 1.1.1.193
   NADP + 5-Amino-6--5-phosphoribitylaminouracil <=> NADPH + H+ + 5-Amino-6--5-phosphoribosylaminouracil  (cytosol)
   Genes: BVIR_RS10635

9. pyrimidine phosphatase, EC 3.1.3.-, 3.1.3.104
   H2O + 5-Amino-6--5-phosphoribitylaminouracil => Phosphate + 4--1-D-Ribitylamino-5-aminouracil  (cytosol)